Cardiolipin Biosynthesis CL(18:0/22:5(4Z,7Z,10Z,13Z,16Z)/18:2(9Z,12Z)/22:5(4Z,7Z,10Z,13Z,16Z)) (SMP0069758, PW070772)

Organism: Mus musculus
Category: Metabolic

Description:
Cardiolipin (CL) is an important component of the inner mitochondrial membrane where it constitutes about 20% of the total lipid composition. It is essential for the optimal function of numerous enzymes that are involved in mitochondrial energy metabolism (Wikipedia). Cardiolipin biosynthesis occurs mainly in the mitochondria, but there also exists an alternative synthesis route for CDP-diacylglycerol that takes place in the endoplasmic reticulum. This second route may supplement this pathway. All membrane-localized enzymes are coloured dark green in the image. First, dihydroxyacetone phosphate (or glycerone phosphate) from glycolysis is used by the cytosolic enzyme glycerol-3-phosphate dehydrogenase [NAD(+)] to synthesize sn-glycerol 3-phosphate. Second, the mitochondrial outer membrane enzyme glycerol-3-phosphate acyltransferase esterifies an acyl-group to the sn-1 position of sn-glycerol 3-phosphate to form 1-acyl-sn-glycerol 3-phosphate (lysophosphatidic acid or LPA). Third, the enzyme 1-acyl-sn-glycerol-3-phosphate acyltransferase converts LPA into phosphatidic acid (PA or 1,2-diacyl-sn-glycerol 3-phosphate) by esterifying an acyl-group to the sn-2 position of the glycerol backbone. PA is then transferred to the inner mitochondrial membrane to continue cardiolipin synthesis. Fourth, magnesium-dependent phosphatidate cytidylyltransferase catalyzes the conversion of PA into CDP-diacylglycerol. Fifth, CDP-diacylglycerol--glycerol-3-phosphate 3-phosphatidyltransferase synthesizes phosphatidylglycerophosphate (PGP). Sixth, phosphatidylglycerophosphatase and protein-tyrosine phosphatase dephosphorylates PGP to form phosphatidylglycerol (PG). Last, cardiolipin synthase catalyzes the synthesis of cardiolipin by transferring a phosphatidyl group from a second CDP-diacylglycerol to PG. It requires a divalent metal cation cofactor.

Reactions:
1. NADH + Dihydroxyacetone phosphate + Hydrogen Ion => NAD + Glycerol 3-phosphate; catalyst: Glycerol-3-phosphate dehydrogenase [NAD(+)], cytoplasmic (Gpd1)
2. Stearoyl-CoA + Glycerol 3-phosphate => Coenzyme A + LPA(18:0/0:0); catalyst: Glycerol-3-phosphate acyltransferase 1, mitochondrial (Gpam)
3. Osbondoyl-CoA + LPA(18:0/0:0) => Coenzyme A + PA(18:0/22:5(4Z,7Z,10Z,13Z,16Z)); catalyst: 1-acyl-sn-glycerol-3-phosphate acyltransferase epsilon (Agpat5)
4. Transport: PA(18:0/22:5(4Z,7Z,10Z,13Z,16Z)) [Mitochondrial Outer Membrane] => PA(18:0/22:5(4Z,7Z,10Z,13Z,16Z)) [Mitochondrial Inner Membrane]
5. Cytidine triphosphate + PA(18:0/22:5(4Z,7Z,10Z,13Z,16Z)) => CDP-DG(18:0/22:5(4Z,7Z,10Z,13Z,16Z)) + Pyrophosphate; catalyst: Phosphatidate cytidylyltransferase 2 (Cds2); EC 2.7.7.41
6. CDP-DG(18:0/22:5(4Z,7Z,10Z,13Z,16Z)) + Glycerol 3-phosphate => Cytidine monophosphate + PGP(18:0/22:5(4Z,7Z,10Z,13Z,16Z)); catalyst: CDP-diacylglycerol--glycerol-3-phosphate 3-phosphatidyltransferase, mitochondrial (Pgs1); EC 2.7.8.5
7. Water + PGP(18:0/22:5(4Z,7Z,10Z,13Z,16Z)) => PG(18:0/22:5(4Z,7Z,10Z,13Z,16Z)) + Phosphate; catalyst: Phosphatidylglycerophosphatase and protein-tyrosine phosphatase 1 (Ptpmt1)
8. PG(18:0/22:5(4Z,7Z,10Z,13Z,16Z)) + CDP-DG(18:2(9Z,12Z)/22:5(4Z,7Z,10Z,13Z,16Z)) => Cytidine monophosphate + CL(18:0/22:5(4Z,7Z,10Z,13Z,16Z)/18:2(9Z,12Z)/22:5(4Z,7Z,10Z,13Z,16Z)); catalyst: Cardiolipin synthase (CMP-forming) (Crls1)

Linked pathways:
Glycolysis via Dihydroxyacetone phosphate

Proteins:
Glycerol-3-phosphate acyltransferase 1, mitochondrial (Gpam, Q61586); Phosphatidylglycerophosphatase and protein-tyrosine phosphatase 1 (Ptpmt1, Q66GT5); CDP-diacylglycerol--glycerol-3-phosphate 3-phosphatidyltransferase, mitochondrial (Pgs1, Q8BHF7); Phosphatidate cytidylyltransferase 2 (Cds2, Q99L43); 1-acyl-sn-glycerol-3-phosphate acyltransferase epsilon (Agpat5, Q9D1E8); Cardiolipin synthase (CMP-forming) (Crls1, Q80ZM8); Glycerol-3-phosphate dehydrogenase [NAD(+)], cytoplasmic (Gpd1, P13707)

Metabolites:
CDP-DG(18:0/22:5(4Z,7Z,10Z,13Z,16Z)); CDP-DG(18:2(9Z,12Z)/22:5(4Z,7Z,10Z,13Z,16Z)); CL(18:0/22:5(4Z,7Z,10Z,13Z,16Z)/18:2(9Z,12Z)/22:5(4Z,7Z,10Z,13Z,16Z)); Coenzyme A; Cytidine monophosphate; Cytidine triphosphate; Dihydroxyacetone phosphate; Glycerol 3-phosphate; Hydrogen Ion; LPA(18:0/0:0); NAD; NADH; Osbondoyl-CoA; PA(18:0/22:5(4Z,7Z,10Z,13Z,16Z)); PG(18:0/22:5(4Z,7Z,10Z,13Z,16Z)); PGP(18:0/22:5(4Z,7Z,10Z,13Z,16Z)); Phosphate; Pyrophosphate; Stearoyl-CoA; Water